Butanoate metabolism in Escherichia coli O81 (strain ED1a)
Subsystem of Path2Models BMID000000141220, a genome-scale metabolic model of Escherichia coli O81 (strain ED1a). It holds 24 reactions and 55 genes.
The model assigns no subsystems; reactions are grouped by the KEGG pathway of their KEGG reaction, so a group may be only a fragment of its pathway. Arrows are two-way because the pipeline did not curate directions.

1. Butanoyl-CoA:oxygen 2-oxidoreductase (MNXR54960_i), EC 1.3.3.6, 1.3.8.1, 1.3.8.7, 1.3.99.-, 1.3.99.2, 1.3.99.3
   H(+) + crotonoyl-CoA(4-) + FADH2 ⇌ H(+) + butanoyl-CoA + FAD  (intracellular)
   Genes: ECED1_0255

2. butanal:NAD+ oxidoreductase (CoA-acylating) (MNXR5687_i), EC 1.2.1.10, 1.2.1.57
   H(+) + NADH(2-) + butanoyl-CoA ⇌ butanal + CoA + NAD(+)  (intracellular)
   Genes: ECED1_0379 or ECED1_1392

3. R03544 (MNXR15352_i), EC 1.1.1.-
   H(+) + NADH(2-) + butanal ⇌ butan-1-ol + NAD(+)  (intracellular)

4. R03545 (MNXR5472_i), EC 1.1.1.-
   H(+) + butanal + NADPH ⇌ butan-1-ol + NADP(+)  (intracellular)
   Genes: MetaCyc_GJCU_1417_MONOMER

5. Succinate-semialdehyde:NADP+ oxidoreductase (MNXR4910_i), EC 1.2.1.16, 1.2.1.79
   2 H(+) + succinate(2-) + NADPH ⇌ 4-oxobutanoate + H2O + NADP(+)  (intracellular)
   Genes: ECED1_3114 or MetaCyc_GJCU_1681_MONOMER or MetaCyc_GJCU_3148_MONOMER

6. (S)-3-Hydroxybutanoyl-CoA:NADP+ oxidoreductase (MNXR5688_i), EC 1.1.1.157, 1.1.1.35
   H(+) + acetoacetyl-CoA(4-) + NADPH ⇌ (S)-3-hydroxybutanoyl-CoA(4-) + NADP(+)  (intracellular)
   Genes: ECED1_2804 or ECED1_4548

7. (S)-3-Hydroxybutanoyl-CoA:NAD+ oxidoreductase (MNXR2899_i), EC 1.1.1.157, 1.1.1.211, 1.1.1.35
   H(+) + NADH(2-) + acetoacetyl-CoA(4-) ⇌ (S)-3-hydroxybutanoyl-CoA(4-) + NAD(+)  (intracellular)
   Genes: ECED1_2804 or ECED1_4548

8. (S)-3-Hydroxybutanoyl-CoA hydro-lyase (MNXR1863_i), EC 4.2.1.-, 4.2.1.116, 4.2.1.17, 4.2.1.55
   H2O + crotonoyl-CoA(4-) ⇌ (S)-3-hydroxybutanoyl-CoA(4-)  (intracellular)
   Genes: ECED1_2804 or ECED1_4548

9. (S)-3-Hydroxybutanoyl-CoA 3-epimerase (MNXR6494_i), EC 5.1.2.3
   (R)-3-hydroxybutanoyl-CoA(4-) ⇌ (S)-3-hydroxybutanoyl-CoA(4-)  (intracellular)
   Genes: ECED1_2804 or ECED1_4548

10. Succinate-semialdehyde:NAD+ oxidoreductase (MNXR4909_i), EC 1.2.1.16, 1.2.1.24
   2 H(+) + NADH(2-) + succinate(2-) ⇌ 4-oxobutanoate + H2O + NAD(+)  (intracellular)
   Genes: ECED1_3114

11. Butanoyl-CoA:(acceptor) 2,3-oxidoreductase (MNXR410_i), EC 1.3.1.44, 1.3.8.1, 1.3.99.2
   H(+) + NADH(2-) + crotonoyl-CoA(4-) ⇌ butanoyl-CoA + NAD(+)  (intracellular)
   Genes: ECED1_0255

12. Butanoyl-CoA:acetate CoA-transferase (MNXR980_i), EC 2.8.3.8
   acetyl-CoA(4-) + butyrate ⇌ butanoyl-CoA + acetate  (intracellular)
   Genes: ECED1_2687 or ECED1_2688 or MetaCyc_GJCU_2719_MONOMER or MetaCyc_GJCU_2720_MONOMER

13. Butanoate:CoA ligase (AMP-forming) (MNXR2039_i), EC 6.2.1.2, 6.2.1.30
   diphosphate(3-) + AMP + butanoyl-CoA ⇌ CoA + ATP + butyrate  (intracellular)
   Genes: ECED1_2687 or ECED1_2688

14. butanal:NADP+ oxidoreductase (CoA-acylating) (MNXR6304_i), EC 1.2.1.10, 1.2.1.57
   H(+) + butanoyl-CoA + NADPH ⇌ butanal + CoA + NADP(+)  (intracellular)
   Genes: MetaCyc_GJCU_1417_MONOMER

15. 4-aminobutanoate:2-oxoglutarate aminotransferase (MNXR30569_i), EC 2.6.1.19
   4-oxobutanoate + L-glutamate ⇌ 4-aminobutanoate + 2-oxoglutarate  (intracellular)
   Genes: ECED1_3115 or MetaCyc_GJCU_3149_MONOMER

16. L-glutamate 1-carboxy-lyase (4-aminobutanoate-forming) (MNXR31600_i), EC 4.1.1.15, 4.1.1.19
   H(+) + L-glutamate ⇌ CO(2) + 4-aminobutanoate  (intracellular)
   Genes: ECED1_1639 or ECED1_4195 or MetaCyc_GJCU_1666_MONOMER or MetaCyc_GJCU_4238_MONOMER

17. 4-aminobutyrate transaminase (pyruvate dependent) (MNXR22781_i), EC 2.6.1.-, 2.6.1.96
   4-oxobutanoate + L-alanine zwitterion ⇌ 4-aminobutanoate + pyruvate  (intracellular)
   Genes: ECED1_3115

18. pyruvate:pyruvate acetaldehydetransferase (decarboxylating) (MNXR392_i), EC 2.2.1.6, 4.1.3.18
   H(+) + 2 pyruvate ⇌ CO(2) + 2-acetyllactate  (intracellular)
   Genes: ECED1_0079 or ECED1_0080 or ECED1_4366 or ECED1_4367 or ECED1_4454 or ECED1_4455 or MetaCyc_GJCU_83_MONOMER or MetaCyc_GJCU_84_MONOMER or MetaCyc_GJCU_4407_MONOMER or MetaCyc_GJCU_4408_MONOMER or MetaCyc_GJCU_4498_MONOMER or MetaCyc_GJCU_4499_MONOMER

19. pyruvate:ferredoxin 2-oxidoreductase (CoA-acetylating) (MNXR56605_i), EC 1.2.7.-, 1.2.7.1
   H(+) + CO(2) + reduced ferredoxin + acetyl-CoA(4-) ⇌ CoA + oxidized ferredoxin + pyruvate  (intracellular)
   Genes: ECED1_0118 or ECED1_0119 or ECED1_0120 or ECED1_0787 or ECED1_0930 or ECED1_3461 or ECED1_3779 or ECED1_4656 or ECED1_4772 or ECED1_1561

20. Acetyl-CoA:formate C-acetyltransferase (MNXR4175_i), EC 1.97.1.4, 2.3.1.54
   CoA + pyruvate ⇌ acetyl-CoA(4-) + formate  (intracellular)
   Genes: ECED1_0787 or ECED1_0930 or ECED1_3461 or ECED1_3779 or ECED1_4656 or ECED1_0118 or ECED1_0119 or ECED1_0120 or ECED1_4772 or MetaCyc_GJCU_4699_MONOMER or MetaCyc_GJCU_945_MONOMER or MetaCyc_GJCU_3505_MONOMER or MetaCyc_GJCU_3825_MONOMER

21. Acetyl-CoA:acetyl-CoA C-acetyltransferase (MNXR341_i), EC 2.3.1.16, 2.3.1.9
   CoA + acetoacetyl-CoA(4-) ⇌ 2 acetyl-CoA(4-)  (intracellular)
   Genes: ECED1_2691 or ECED1_3301

22. Succinate:ubiquinone oxidoreductase (MNXR35686_i), EC 1.3.5.1
   succinate(2-) + Ubiquinone ⇌ Ubiquinol + fumarate(2-)  (intracellular)
   Genes: ECED1_0691 or ECED1_0692 or ECED1_0693 or ECED1_0694 or ECED1_4940 or ECED1_4941 or ECED1_4942 or ECED1_4943

23. Maleate cis-trans-isomerase (MNXR3385_i), EC 5.2.1.1
   fumarate(2-) ⇌ maleate(2-)  (intracellular)

24. (3R)-3-Hydroxybutanoyl-CoA hydro-lyase (MNXR154_i), EC 1.1.1.36, 4.2.1.55
   H2O + crotonoyl-CoA(4-) ⇌ (R)-3-hydroxybutanoyl-CoA(4-)  (intracellular)